One subsystem of Lactobacillus salivarius strain KLA002 (Tjmoutinho/Lactobacillus), a genome-scale metabolic model of Ligilactobacillus salivarius: 95 reactions and 67 genes.
The model file names no subsystems; reactions are grouped by the subsystem or pathway that their identifiers have in BiGG, VMH, KEGG or MetaCyc, so a group may be only a fragment of its pathway.

1. hydrogenase (ubiquinone-8: 2 protons), EC 1.18.99.1
   2 H+ [cytosol] + H2 [cytosol] + Ubiquinone-8 [cytosol] => 2 H+ [extracellular] + Ubiquinol-8 [cytosol]
   Genes: 1624__SBML_DOTTSBML_DOT__peg_._1966

2. L-methionine R-oxide transport via ABC system
   H2O [cytosol] + ATP [cytosol] + L-methionine R-oxide [extracellular] => ADP [cytosol] + Phosphate [cytosol] + H+ [cytosol] + L-methionine R-oxide [cytosol]
   Genes: (1624__SBML_DOTTSBML_DOT__peg_._505 or 1624__SBML_DOTTSBML_DOT__peg_._517) and (1624__SBML_DOTTSBML_DOT__peg_._506 or 1624__SBML_DOTTSBML_DOT__peg_._515)

3. Lead (Pb+2) ABC transporter
   H2O [cytosol] + ATP [cytosol] + Pb [cytosol] => ADP [cytosol] + Phosphate [cytosol] + H+ [cytosol] + Pb [extracellular]
   Genes: 1624__SBML_DOTTSBML_DOT__peg_._1350 or 1624__SBML_DOTTSBML_DOT__peg_._1498 or 1624__SBML_DOTTSBML_DOT__peg_._1803 or 1624__SBML_DOTTSBML_DOT__peg_._1804 or 1624__SBML_DOTTSBML_DOT__peg_._485

4. glycine transport in/out via proton symport, EC 2.A.3.1.-
   Glycine [extracellular] + H+ [extracellular] <=> Glycine [cytosol] + H+ [cytosol]
   Genes: 1624__SBML_DOTTSBML_DOT__peg_._1130

5. oligopeptide-transporting ATPase, EC 3.6.3.23, 3.A.1.5.-
   H2O [cytosol] + ATP [cytosol] + L-alanylglycine [extracellular] => ADP [cytosol] + Phosphate [cytosol] + H+ [cytosol] + L-alanylglycine [cytosol]
   Genes: 1624__SBML_DOTTSBML_DOT__peg_._1319 or 1624__SBML_DOTTSBML_DOT__peg_._1317 or 1624__SBML_DOTTSBML_DOT__peg_._1318 or (1624__SBML_DOTTSBML_DOT__peg_._1298 or 1624__SBML_DOTTSBML_DOT__peg_._1315 or 1624__SBML_DOTTSBML_DOT__peg_._1771)

6. Dipeptide transport via ABC system (ala-thr), EC 3.A.1.5.-
   H2O [cytosol] + ATP [cytosol] + ala-L-Thr-L [extracellular] => ADP [cytosol] + Phosphate [cytosol] + H+ [cytosol] + ala-L-Thr-L [cytosol]
   Genes: 1624__SBML_DOTTSBML_DOT__peg_._1319 or 1624__SBML_DOTTSBML_DOT__peg_._1317 or 1624__SBML_DOTTSBML_DOT__peg_._1318 or (1624__SBML_DOTTSBML_DOT__peg_._1298 or 1624__SBML_DOTTSBML_DOT__peg_._1315 or 1624__SBML_DOTTSBML_DOT__peg_._1771)

7. Dipeptide transport via ABC system (ala-glu), EC 3.A.1.5.-
   H2O [cytosol] + ATP [cytosol] + ala-L-glu-L [extracellular] => ADP [cytosol] + Phosphate [cytosol] + H+ [cytosol] + ala-L-glu-L [cytosol]
   Genes: 1624__SBML_DOTTSBML_DOT__peg_._1319 or 1624__SBML_DOTTSBML_DOT__peg_._1317 or 1624__SBML_DOTTSBML_DOT__peg_._1318 or (1624__SBML_DOTTSBML_DOT__peg_._1298 or 1624__SBML_DOTTSBML_DOT__peg_._1315 or 1624__SBML_DOTTSBML_DOT__peg_._1771)

8. salicin transport via PEP:Pyr PTS
   Phosphoenolpyruvate [cytosol] + Salicin [extracellular] <=> Pyruvate [cytosol] + Salicin-6P [cytosol]
   Genes: (1624__SBML_DOTTSBML_DOT__peg_._1759 or 1624__SBML_DOTTSBML_DOT__peg_._1943) and (1624__SBML_DOTTSBML_DOT__peg_._1759 or 1624__SBML_DOTTSBML_DOT__peg_._1943) and (1624__SBML_DOTTSBML_DOT__peg_._1759 or 1624__SBML_DOTTSBML_DOT__peg_._1943) and 1624__SBML_DOTTSBML_DOT__peg_._2040

9. D-glucosamine transport via PEP:Pyr PTS
   Phosphoenolpyruvate [cytosol] + GLUM [extracellular] <=> Pyruvate [cytosol] + D-Glucosamine phosphate [cytosol]
   Genes: 1624__SBML_DOTTSBML_DOT__peg_._2040

10. D-fructose transport via PEP:Pyr PTS
   Phosphoenolpyruvate [cytosol] + D-Fructose [extracellular] <=> Pyruvate [cytosol] + D-fructose-1-phosphate [cytosol]
   Genes: 1624__SBML_DOTTSBML_DOT__peg_._2040 and 1624__SBML_DOTTSBML_DOT__peg_._489 and 1624__SBML_DOTTSBML_DOT__peg_._489 and 1624__SBML_DOTTSBML_DOT__peg_._489

11. mannitol transport via PEP:Pyr PTS
   Phosphoenolpyruvate [cytosol] + D-Mannitol [extracellular] <=> Pyruvate [cytosol] + D-mannitol-1-phosphate [cytosol]
   Genes: 1624__SBML_DOTTSBML_DOT__peg_._1372 and 1624__SBML_DOTTSBML_DOT__peg_._1372 and 1624__SBML_DOTTSBML_DOT__peg_._1373 and 1624__SBML_DOTTSBML_DOT__peg_._2040

12. maltose transport via PEP:Pyr PTS
   Phosphoenolpyruvate [cytosol] + Maltose [extracellular] <=> Pyruvate [cytosol] + maltose-6-phosphate [cytosol]
   Genes: 1624__SBML_DOTTSBML_DOT__peg_._2040

13. sucrose transport via PEP:Pyr PTS
   Phosphoenolpyruvate [cytosol] + Sucrose [extracellular] <=> Pyruvate [cytosol] + 6-Phosphosucrose [cytosol]
   Genes: 1624__SBML_DOTTSBML_DOT__peg_._2040 and 1624__SBML_DOTTSBML_DOT__peg_._575 and 1624__SBML_DOTTSBML_DOT__peg_._575

14. Galactitol transport via PEP:Pyr PTS
   Phosphoenolpyruvate [cytosol] + Dulcose [extracellular] <=> Pyruvate [cytosol] + Galactitol 1-phosphate [cytosol]
   Genes: (1624__SBML_DOTTSBML_DOT__peg_._1434 or 1624__SBML_DOTTSBML_DOT__peg_._401) and 1624__SBML_DOTTSBML_DOT__peg_._1435 and 1624__SBML_DOTTSBML_DOT__peg_._1436 and 1624__SBML_DOTTSBML_DOT__peg_._2040

15. N-Acetyl-D-glucosamine transport via PEP:Pyr PTS
   Phosphoenolpyruvate [cytosol] + N-Acetyl-D-glucosamine [extracellular] <=> Pyruvate [cytosol] + N-Acetyl-D-glucosamine 6-phosphate [cytosol]
   Genes: 1624__SBML_DOTTSBML_DOT__peg_._2040

16. arbutin transport via PEP:Pyr PTS
   Phosphoenolpyruvate [cytosol] + Ursin [extracellular] <=> Pyruvate [cytosol] + Arbutin-6P [cytosol]
   Genes: (1624__SBML_DOTTSBML_DOT__peg_._1759 or 1624__SBML_DOTTSBML_DOT__peg_._1943) and (1624__SBML_DOTTSBML_DOT__peg_._1759 or 1624__SBML_DOTTSBML_DOT__peg_._1943) and (1624__SBML_DOTTSBML_DOT__peg_._1759 or 1624__SBML_DOTTSBML_DOT__peg_._1943) and 1624__SBML_DOTTSBML_DOT__peg_._2040

17. D-sorbitol transport via PEP:Pyr PTS
   Phosphoenolpyruvate [cytosol] + Sorbitol [extracellular] <=> Pyruvate [cytosol] + Sorbitol 6-phosphate [cytosol]
   Genes: (1624__SBML_DOTTSBML_DOT__peg_._342 or 1624__SBML_DOTTSBML_DOT__peg_._809) and 1624__SBML_DOTTSBML_DOT__peg_._2040 and 1624__SBML_DOTTSBML_DOT__peg_._807

18. D-mannose transport via PEP:Pyr PTS
   Phosphoenolpyruvate [cytosol] + D-Mannose [extracellular] <=> Pyruvate [cytosol] + D-mannose-6-phosphate [cytosol]
   Genes: (1624__SBML_DOTTSBML_DOT__peg_._2119 or 1624__SBML_DOTTSBML_DOT__peg_._550) or ((1624__SBML_DOTTSBML_DOT__peg_._2120 or 1624__SBML_DOTTSBML_DOT__peg_._551) and (1624__SBML_DOTTSBML_DOT__peg_._2121 or 1624__SBML_DOTTSBML_DOT__peg_._552) and (1624__SBML_DOTTSBML_DOT__peg_._2121 or 1624__SBML_DOTTSBML_DOT__peg_._552) and 1624__SBML_DOTTSBML_DOT__peg_._2040)

19. D-glucose transport via PEP:Pyr PTS
   D-Glucose [extracellular] + Phosphoenolpyruvate [cytosol] <=> Pyruvate [cytosol] + D-glucose-6-phosphate [cytosol]
   Genes: 1624__SBML_DOTTSBML_DOT__peg_._2040

20. trehalose transport via PEP:Pyr PTS
   Phosphoenolpyruvate [cytosol] + TRHL [extracellular] <=> Pyruvate [cytosol] + Trehalose 6-phosphate [cytosol]
   Genes: 1624__SBML_DOTTSBML_DOT__peg_._1165 and 1624__SBML_DOTTSBML_DOT__peg_._1165 and 1624__SBML_DOTTSBML_DOT__peg_._2040

21. cellobiose transport via PEP:Pyr PTS
   Phosphoenolpyruvate [cytosol] + CELB [extracellular] <=> Pyruvate [cytosol] + cellobiose 6-phoshate [cytosol]
   Genes: 1624__SBML_DOTTSBML_DOT__peg_._990

22. Cadmium-translocating P-type ATPase, EC 3.6.3.3, 3.6.3.46, 3.A.3.-.-
   H2O [cytosol] + ATP [cytosol] + Cd2+ [cytosol] => ADP [cytosol] + Phosphate [cytosol] + H+ [cytosol] + Cd2+ [extracellular]
   Genes: 1624__SBML_DOTTSBML_DOT__peg_._1350 or 1624__SBML_DOTTSBML_DOT__peg_._1498 or 1624__SBML_DOTTSBML_DOT__peg_._1803 or 1624__SBML_DOTTSBML_DOT__peg_._1804 or 1624__SBML_DOTTSBML_DOT__peg_._485

23. H2Ot5
   H2O [cytosol] => H2O [extracellular]

24. Na+/glutamate symport
   L-Glutamate [extracellular] + Na+ [extracellular] <=> L-Glutamate [cytosol] + Na+ [cytosol]
   Genes: 1624__SBML_DOTTSBML_DOT__peg_._345

25. glycerol-3-phosphate transport in via proton symport
   H+ [extracellular] + Glycerol-3-phosphate [extracellular] <=> H+ [cytosol] + Glycerol-3-phosphate [cytosol]
   Genes: 1624__SBML_DOTTSBML_DOT__peg_._2318

26. oligopeptide-transporting ATPase, EC 3.6.3.23, 3.A.1.5.-
   H2O [cytosol] + ATP [cytosol] + Cys-Gly [extracellular] => ADP [cytosol] + Phosphate [cytosol] + H+ [cytosol] + Cys-Gly [cytosol]
   Genes: 1624__SBML_DOTTSBML_DOT__peg_._1319 or 1624__SBML_DOTTSBML_DOT__peg_._1317 or 1624__SBML_DOTTSBML_DOT__peg_._1318 or (1624__SBML_DOTTSBML_DOT__peg_._1298 or 1624__SBML_DOTTSBML_DOT__peg_._1315 or 1624__SBML_DOTTSBML_DOT__peg_._1771)

27. Ammonia transport via diffusion
   NH3 [extracellular] <=> NH3 [cytosol]
   Genes: 1624__SBML_DOTTSBML_DOT__peg_._58

28. oligopeptide-transporting ATPase, EC 3.6.3.23, 3.A.1.5.-
   H2O [cytosol] + ATP [cytosol] + Gly-Met [extracellular] => ADP [cytosol] + Phosphate [cytosol] + H+ [cytosol] + Gly-Met [cytosol]
   Genes: 1624__SBML_DOTTSBML_DOT__peg_._1319 or 1624__SBML_DOTTSBML_DOT__peg_._1317 or 1624__SBML_DOTTSBML_DOT__peg_._1318 or (1624__SBML_DOTTSBML_DOT__peg_._1298 or 1624__SBML_DOTTSBML_DOT__peg_._1315 or 1624__SBML_DOTTSBML_DOT__peg_._1771)

29. phosphate-transporting ATPase, EC 3.6.3.27, 3.A.1.7.-, 7.3.2.1
   H2O [cytosol] + ATP [cytosol] + Phosphate [extracellular] <=> ADP [cytosol] + 2 Phosphate [cytosol] + H+ [cytosol]
   Genes: (1624__SBML_DOTTSBML_DOT__peg_._658 or 1624__SBML_DOTTSBML_DOT__peg_._659) and 1624__SBML_DOTTSBML_DOT__peg_._655 and 1624__SBML_DOTTSBML_DOT__peg_._656 and 1624__SBML_DOTTSBML_DOT__peg_._657

30. nonpolar-amino-acid-transporting ATPase, EC 3.6.3.22
   H2O [cytosol] + ATP [cytosol] + L-Methionine [extracellular] => ADP [cytosol] + Phosphate [cytosol] + L-Methionine [cytosol] + H+ [cytosol]
   Genes: (1624__SBML_DOTTSBML_DOT__peg_._505 or 1624__SBML_DOTTSBML_DOT__peg_._517) and (1624__SBML_DOTTSBML_DOT__peg_._506 or 1624__SBML_DOTTSBML_DOT__peg_._515)

31. cytochrome oxidase bo3 (ubiquinol-8: 2.5 protons)
   0.5 O2 [cytosol] + 2.5 H+ [cytosol] + Ubiquinol-8 [cytosol] => H2O [cytosol] + 2.5 H+ [extracellular] + Ubiquinone-8 [cytosol]
   Genes: 1624__SBML_DOTTSBML_DOT__peg_._1965 and 1624__SBML_DOTTSBML_DOT__peg_._1966

32. zinc transport via ABC system, EC 3.A.1.15.-, 7.2.2.s
   H2O [cytosol] + ATP [cytosol] + Zn2+ [extracellular] => ADP [cytosol] + Phosphate [cytosol] + Zn2+ [cytosol] + H+ [cytosol]
   Genes: 1624__SBML_DOTTSBML_DOT__peg_._829

33. oligopeptide-transporting ATPase, EC 3.6.3.23, 3.A.1.5.-
   H2O [cytosol] + ATP [cytosol] + ala-L-asp-L [extracellular] => ADP [cytosol] + Phosphate [cytosol] + H+ [cytosol] + ala-L-asp-L [cytosol]
   Genes: 1624__SBML_DOTTSBML_DOT__peg_._1319 or 1624__SBML_DOTTSBML_DOT__peg_._1317 or 1624__SBML_DOTTSBML_DOT__peg_._1318 or (1624__SBML_DOTTSBML_DOT__peg_._1298 or 1624__SBML_DOTTSBML_DOT__peg_._1315 or 1624__SBML_DOTTSBML_DOT__peg_._1771)

34. NADH dehydrogenase (demethylmenaquinone-8 & 2.8 protons), EC 1.6.5.3
   NADH [cytosol] + 3.8 H+ [cytosol] + 2-Demethylmenaquinone 8 [cytosol] <=> NAD [cytosol] + 2.8 H+ [extracellular] + 2-Demethylmenaquinol 8 [cytosol]
   Genes: 1624__SBML_DOTTSBML_DOT__peg_._1364

35. Gly-Phe ABC transporters, EC 3.A.1.5.-
   H2O [cytosol] + ATP [cytosol] + Gly-Phe [extracellular] => ADP [cytosol] + Phosphate [cytosol] + H+ [cytosol] + Gly-Phe [cytosol]
   Genes: 1624__SBML_DOTTSBML_DOT__peg_._1319 or 1624__SBML_DOTTSBML_DOT__peg_._1317 or 1624__SBML_DOTTSBML_DOT__peg_._1318 or (1624__SBML_DOTTSBML_DOT__peg_._1298 or 1624__SBML_DOTTSBML_DOT__peg_._1315 or 1624__SBML_DOTTSBML_DOT__peg_._1771)

36. D-serine transport via proton symport, EC 2.A.3.1.-
   H+ [extracellular] + D-Serine [extracellular] <=> H+ [cytosol] + D-Serine [cytosol]
   Genes: 1624__SBML_DOTTSBML_DOT__peg_._1130

37. SERt2, EC 2.A.42.-.-
   L-Serine [extracellular] + H+ [extracellular] <=> L-Serine [cytosol] + H+ [cytosol]
   Genes: 1624__SBML_DOTTSBML_DOT__peg_._1130

38. D-methionine transport via ABC system, EC 7.4.2.j
   H2O [cytosol] + ATP [cytosol] + D-Methionine [extracellular] => ADP [cytosol] + Phosphate [cytosol] + H+ [cytosol] + D-Methionine [cytosol]
   Genes: (1624__SBML_DOTTSBML_DOT__peg_._505 or 1624__SBML_DOTTSBML_DOT__peg_._517) and (1624__SBML_DOTTSBML_DOT__peg_._506 or 1624__SBML_DOTTSBML_DOT__peg_._515)

39. Butyro-betaine ABC transport
   H2O [cytosol] + ATP [cytosol] + Butyro-betaine [extracellular] => ADP [cytosol] + Phosphate [cytosol] + H+ [cytosol] + Butyro-betaine [cytosol]
   Genes: 1624__SBML_DOTTSBML_DOT__peg_._1509 and 1624__SBML_DOTTSBML_DOT__peg_._1509 and 1624__SBML_DOTTSBML_DOT__peg_._1510

40. Gly-Cys ABC transporters, EC 3.A.1.5.-
   H2O [cytosol] + ATP [cytosol] + Gly-Cys [extracellular] => ADP [cytosol] + Phosphate [cytosol] + H+ [cytosol] + Gly-Cys [cytosol]
   Genes: 1624__SBML_DOTTSBML_DOT__peg_._1319 or 1624__SBML_DOTTSBML_DOT__peg_._1317 or 1624__SBML_DOTTSBML_DOT__peg_._1318 or (1624__SBML_DOTTSBML_DOT__peg_._1298 or 1624__SBML_DOTTSBML_DOT__peg_._1315 or 1624__SBML_DOTTSBML_DOT__peg_._1771)

41. Xanthine ion-coupled transport, EC 2.A.40.-.-
   H+ [extracellular] + XAN [extracellular] <=> H+ [cytosol] + XAN [cytosol]
   Genes: 1624__SBML_DOTTSBML_DOT__peg_._850

42. NADH dehydrogenase (ubiquinone-8 & 3.5 protons), EC 1.6.5.3
   NADH [cytosol] + 4.5 H+ [cytosol] + Ubiquinone-8 [cytosol] <=> NAD [cytosol] + 3.5 H+ [extracellular] + Ubiquinol-8 [cytosol]
   Genes: 1624__SBML_DOTTSBML_DOT__peg_._1364

43. oligopeptide-transporting ATPase, EC 3.6.3.23, 3.A.1.5.-
   H2O [cytosol] + ATP [cytosol] + Gly-Gln [extracellular] => ADP [cytosol] + Phosphate [cytosol] + H+ [cytosol] + Gly-Gln [cytosol]
   Genes: 1624__SBML_DOTTSBML_DOT__peg_._1319 or 1624__SBML_DOTTSBML_DOT__peg_._1317 or 1624__SBML_DOTTSBML_DOT__peg_._1318 or (1624__SBML_DOTTSBML_DOT__peg_._1298 or 1624__SBML_DOTTSBML_DOT__peg_._1315 or 1624__SBML_DOTTSBML_DOT__peg_._1771)

44. riboflavin transport in via proton symport
   H+ [extracellular] + Riboflavin [extracellular] <=> H+ [cytosol] + Riboflavin [cytosol]
   Genes: 1624__SBML_DOTTSBML_DOT__peg_._962

45. D-alanine transport via proton symport, EC 2.A.3.1.-
   H+ [extracellular] + D-Alanine [extracellular] <=> H+ [cytosol] + D-Alanine [cytosol]
   Genes: 1624__SBML_DOTTSBML_DOT__peg_._1130 or 1624__SBML_DOTTSBML_DOT__peg_._1130

46. Na+/malate symporter
   L-Malate [extracellular] + Na+ [extracellular] <=> L-Malate [cytosol] + Na+ [cytosol]
   Genes: 1624__SBML_DOTTSBML_DOT__peg_._867

47. Maltose permease MAL31, EC 2.A.56.-.-
   H+ [extracellular] + L-Malate [extracellular] <=> H+ [cytosol] + L-Malate [cytosol]
   Genes: 1624__SBML_DOTTSBML_DOT__peg_._867

48. L-lysine reversible transport via proton symport
   L-Lysine [extracellular] + H+ [extracellular] <=> L-Lysine [cytosol] + H+ [cytosol]
   Genes: 1624__SBML_DOTTSBML_DOT__peg_._466

49. Glycine betaine transport via ABC system, EC 3.A.1.12.-
   H2O [cytosol] + ATP [cytosol] + BET [extracellular] => ADP [cytosol] + Phosphate [cytosol] + H+ [cytosol] + BET [cytosol]
   Genes: (1624__SBML_DOTTSBML_DOT__peg_._1509 and 1624__SBML_DOTTSBML_DOT__peg_._1509 and 1624__SBML_DOTTSBML_DOT__peg_._1510) or 1624__SBML_DOTTSBML_DOT__peg_._1510

50. Gly-Try ABC transporters, EC 3.A.1.5.-
   H2O [cytosol] + ATP [cytosol] + Gly-Tyr [extracellular] => ADP [cytosol] + Phosphate [cytosol] + H+ [cytosol] + Gly-Tyr [cytosol]
   Genes: 1624__SBML_DOTTSBML_DOT__peg_._1319 or 1624__SBML_DOTTSBML_DOT__peg_._1317 or 1624__SBML_DOTTSBML_DOT__peg_._1318 or (1624__SBML_DOTTSBML_DOT__peg_._1298 or 1624__SBML_DOTTSBML_DOT__peg_._1315 or 1624__SBML_DOTTSBML_DOT__peg_._1771)

51. ATP phosphohydrolase (ferric-ion-transporting), EC 3.6.3.30, 7.2.2.e
   H2O [cytosol] + ATP [cytosol] + fe3 [extracellular] => ADP [cytosol] + Phosphate [cytosol] + H+ [cytosol] + fe3 [cytosol]

52. Proton sodium antiport
   H+ [cytosol] + Na+ [extracellular] <=> H+ [extracellular] + Na+ [cytosol]
   Genes: 1624__SBML_DOTTSBML_DOT__peg_._892 or 1624__SBML_DOTTSBML_DOT__peg_._1361 or (1624__SBML_DOTTSBML_DOT__peg_._1361 and 1624__SBML_DOTTSBML_DOT__peg_._968)

53. manganese transport in via proton symport, EC 2.A.55.-.-
   Mn2+ [extracellular] + H+ [extracellular] => Mn2+ [cytosol] + H+ [cytosol]
   Genes: 1624__SBML_DOTTSBML_DOT__peg_._1001

54. cobalt transport in/out via permease (no H+)
   Co2+ [cytosol] <=> Co2+ [extracellular]
   Genes: 1624__SBML_DOTTSBML_DOT__peg_._905

55. arsenobetaine transport in via ABC system
   H2O [cytosol] + ATP [cytosol] + ARSENOBETAINE [extracellular] => ADP [cytosol] + Phosphate [cytosol] + H+ [cytosol] + ARSENOBETAINE [cytosol]
   Genes: 1624__SBML_DOTTSBML_DOT__peg_._1509 and 1624__SBML_DOTTSBML_DOT__peg_._1509 and 1624__SBML_DOTTSBML_DOT__peg_._1510

56. L-methionine S-oxide transport via ABC system
   H2O [cytosol] + ATP [cytosol] + L-Methionine S-oxide [extracellular] => ADP [cytosol] + Phosphate [cytosol] + H+ [cytosol] + L-Methionine S-oxide [cytosol]
   Genes: (1624__SBML_DOTTSBML_DOT__peg_._505 or 1624__SBML_DOTTSBML_DOT__peg_._517) and (1624__SBML_DOTTSBML_DOT__peg_._506 or 1624__SBML_DOTTSBML_DOT__peg_._515)

57. Transport of a-ketoglutarate, extracellular, EC 2.A.1.6.-
   2-Oxoglutarate [extracellular] + H+ [extracellular] <=> 2-Oxoglutarate [cytosol] + H+ [cytosol]
   Genes: 1624__SBML_DOTTSBML_DOT__peg_._867

58. Mercury (Hg+2) ABC transporter
   H2O [cytosol] + ATP [cytosol] + Hg2+ [cytosol] => ADP [cytosol] + Phosphate [cytosol] + H+ [cytosol] + Hg2+ [extracellular]
   Genes: 1624__SBML_DOTTSBML_DOT__peg_._1350 or 1624__SBML_DOTTSBML_DOT__peg_._1498 or 1624__SBML_DOTTSBML_DOT__peg_._1803 or 1624__SBML_DOTTSBML_DOT__peg_._1804 or 1624__SBML_DOTTSBML_DOT__peg_._485

59. oligopeptide-transporting ATPase, EC 3.6.3.23, 3.A.1.5.-
   H2O [cytosol] + ATP [cytosol] + Ala-Leu [extracellular] => ADP [cytosol] + Phosphate [cytosol] + H+ [cytosol] + Ala-Leu [cytosol]
   Genes: 1624__SBML_DOTTSBML_DOT__peg_._1319 or 1624__SBML_DOTTSBML_DOT__peg_._1317 or 1624__SBML_DOTTSBML_DOT__peg_._1318 or (1624__SBML_DOTTSBML_DOT__peg_._1298 or 1624__SBML_DOTTSBML_DOT__peg_._1315 or 1624__SBML_DOTTSBML_DOT__peg_._1771)

60. oligopeptide-transporting ATPase, EC 3.6.3.23
   H2O [cytosol] + ATP [cytosol] + gly-asp-L [extracellular] => ADP [cytosol] + Phosphate [cytosol] + H+ [cytosol] + gly-asp-L [cytosol]
   Genes: 1624__SBML_DOTTSBML_DOT__peg_._1319 or 1624__SBML_DOTTSBML_DOT__peg_._1317 or 1624__SBML_DOTTSBML_DOT__peg_._1318 or (1624__SBML_DOTTSBML_DOT__peg_._1298 or 1624__SBML_DOTTSBML_DOT__peg_._1315 or 1624__SBML_DOTTSBML_DOT__peg_._1771)

61. Hypoxanthine ion-coupled transport
   H+ [extracellular] + HYXN [extracellular] <=> H+ [cytosol] + HYXN [cytosol]
   Genes: 1624__SBML_DOTTSBML_DOT__peg_._1909

62. Crotono-betaine ABC transport
   H2O [cytosol] + ATP [cytosol] + crotonobetaine [extracellular] => ADP [cytosol] + Phosphate [cytosol] + H+ [cytosol] + crotonobetaine [cytosol]
   Genes: 1624__SBML_DOTTSBML_DOT__peg_._1509 and 1624__SBML_DOTTSBML_DOT__peg_._1509 and 1624__SBML_DOTTSBML_DOT__peg_._1510

63. Dipeptide transport via ABC system (gly-pro-L), EC 3.A.1.5.-
   H2O [cytosol] + ATP [cytosol] + gly-pro-L [extracellular] => ADP [cytosol] + Phosphate [cytosol] + H+ [cytosol] + gly-pro-L [cytosol]
   Genes: 1624__SBML_DOTTSBML_DOT__peg_._1319 or 1624__SBML_DOTTSBML_DOT__peg_._1317 or 1624__SBML_DOTTSBML_DOT__peg_._1318 or (1624__SBML_DOTTSBML_DOT__peg_._1298 or 1624__SBML_DOTTSBML_DOT__peg_._1315 or 1624__SBML_DOTTSBML_DOT__peg_._1771)

64. Gly-Leu ABC transporters, EC 3.A.1.5.-
   H2O [cytosol] + ATP [cytosol] + Gly-Leu [extracellular] => ADP [cytosol] + Phosphate [cytosol] + H+ [cytosol] + Gly-Leu [cytosol]
   Genes: 1624__SBML_DOTTSBML_DOT__peg_._1319 or 1624__SBML_DOTTSBML_DOT__peg_._1317 or 1624__SBML_DOTTSBML_DOT__peg_._1318 or (1624__SBML_DOTTSBML_DOT__peg_._1298 or 1624__SBML_DOTTSBML_DOT__peg_._1315 or 1624__SBML_DOTTSBML_DOT__peg_._1771)

65. Biotin ABC transporter
   H2O [cytosol] + ATP [cytosol] + BIOT [extracellular] => ADP [cytosol] + Phosphate [cytosol] + H+ [cytosol] + BIOT [cytosol]
   Genes: 1624__SBML_DOTTSBML_DOT__peg_._567

66. O2 transport via diffusion
   O2 [extracellular] <=> O2 [cytosol]

67. Dipeptide transport via ABC system (gly-glu)
   H2O [cytosol] + ATP [cytosol] + gly-glu-L [extracellular] => ADP [cytosol] + Phosphate [cytosol] + H+ [cytosol] + gly-glu-L [cytosol]
   Genes: 1624__SBML_DOTTSBML_DOT__peg_._1319 or 1624__SBML_DOTTSBML_DOT__peg_._1317 or 1624__SBML_DOTTSBML_DOT__peg_._1318 or (1624__SBML_DOTTSBML_DOT__peg_._1298 or 1624__SBML_DOTTSBML_DOT__peg_._1315 or 1624__SBML_DOTTSBML_DOT__peg_._1771)

68. oligopeptide-transporting ATPase, EC 3.6.3.23, 3.A.1.5.-
   H2O [cytosol] + ATP [cytosol] + Ala-Gln [extracellular] => ADP [cytosol] + Phosphate [cytosol] + H+ [cytosol] + Ala-Gln [cytosol]
   Genes: 1624__SBML_DOTTSBML_DOT__peg_._1319 or 1624__SBML_DOTTSBML_DOT__peg_._1317 or 1624__SBML_DOTTSBML_DOT__peg_._1318 or (1624__SBML_DOTTSBML_DOT__peg_._1298 or 1624__SBML_DOTTSBML_DOT__peg_._1315 or 1624__SBML_DOTTSBML_DOT__peg_._1771)

69. Uracil permease, EC 2.A.40.-.-
   H+ [extracellular] + Uracil [extracellular] <=> H+ [cytosol] + Uracil [cytosol]
   Genes: 1624__SBML_DOTTSBML_DOT__peg_._154

70. Dipeptide transport via ABC system (met-ala), EC 3.A.1.5.-
   H2O [cytosol] + ATP [cytosol] + met-L-ala-L [extracellular] => ADP [cytosol] + Phosphate [cytosol] + H+ [cytosol] + met-L-ala-L [cytosol]
   Genes: 1624__SBML_DOTTSBML_DOT__peg_._1319 or 1624__SBML_DOTTSBML_DOT__peg_._1317 or 1624__SBML_DOTTSBML_DOT__peg_._1318 or (1624__SBML_DOTTSBML_DOT__peg_._1298 or 1624__SBML_DOTTSBML_DOT__peg_._1315 or 1624__SBML_DOTTSBML_DOT__peg_._1771)

71. Dipeptide transport via ABC system (gly-asn), EC 3.A.1.5.-
   H2O [cytosol] + ATP [cytosol] + gly-asn-L [extracellular] => ADP [cytosol] + Phosphate [cytosol] + H+ [cytosol] + gly-asn-L [cytosol]
   Genes: 1624__SBML_DOTTSBML_DOT__peg_._1319 or 1624__SBML_DOTTSBML_DOT__peg_._1317 or 1624__SBML_DOTTSBML_DOT__peg_._1318 or (1624__SBML_DOTTSBML_DOT__peg_._1298 or 1624__SBML_DOTTSBML_DOT__peg_._1315 or 1624__SBML_DOTTSBML_DOT__peg_._1771)

72. Potassium uptake, EC 1.A.1.-.-
   K+ [extracellular] <=> K+ [cytosol]
   Genes: 1624__SBML_DOTTSBML_DOT__peg_._696

73. oligopeptide-transporting ATPase, EC 3.6.3.23, 3.A.1.5.-
   H2O [cytosol] + ATP [cytosol] + Ala-His [extracellular] => ADP [cytosol] + Phosphate [cytosol] + H+ [cytosol] + Ala-His [cytosol]
   Genes: 1624__SBML_DOTTSBML_DOT__peg_._1319 or 1624__SBML_DOTTSBML_DOT__peg_._1317 or 1624__SBML_DOTTSBML_DOT__peg_._1318 or (1624__SBML_DOTTSBML_DOT__peg_._1298 or 1624__SBML_DOTTSBML_DOT__peg_._1315 or 1624__SBML_DOTTSBML_DOT__peg_._1771)

74. CO2 transporter via diffusion
   CO2 [extracellular] <=> CO2 [cytosol]

75. Menaquinone transport
   Menaquinone 7 [extracellular] => Menaquinone 7 [cytosol]

76. nonpolar-amino-acid-transporting ATPase, EC 3.6.3.22
   H2O [cytosol] + ATP [cytosol] + L-Isoleucine [extracellular] => ADP [cytosol] + Phosphate [cytosol] + H+ [cytosol] + L-Isoleucine [cytosol]

77. ATP-dependent permease AUS1
   Lanosterol [extracellular] => Lanosterol [cytosol]

78. sulfate transport in via proton symport, EC 2.A.53.-.-
   Sulfate [extracellular] + H+ [extracellular] => Sulfate [cytosol] + H+ [cytosol]

79. chlorideion transport out via diffusion
   Cl- [extracellular] => Cl- [cytosol]

80. calcium transport in/out via proton antiporter, EC 2.A.19.-.-
   Ca2+ [extracellular] + H+ [cytosol] => Ca2+ [cytosol] + H+ [extracellular]

81. Pantothenate sodium symporter
   PAN [extracellular] + Na+ [extracellular] => PAN [cytosol] + Na+ [cytosol]

82. L-tryptophan transport in via proton symport, EC 2.A.3.1.-
   L-Tryptophan [extracellular] + H+ [extracellular] => L-Tryptophan [cytosol] + H+ [cytosol]

83. thiamine transport via ABC system, EC 7.6.2.p
   H2O [cytosol] + ATP [cytosol] + Thiamin [extracellular] => ADP [cytosol] + Phosphate [cytosol] + H+ [cytosol] + Thiamin [cytosol]

84. NMN permease
   Nicotinamide ribonucleotide [extracellular] => Nicotinamide ribonucleotide [cytosol]

85. Octadecanoate transport via proton symport
   H+ [extracellular] + ocdca [extracellular] => H+ [cytosol] + ocdca [cytosol]

86. Heme transport via ABC system
   H2O [cytosol] + ATP [cytosol] + Heme [extracellular] => ADP [cytosol] + Phosphate [cytosol] + Heme [cytosol] + H+ [cytosol]

87. nonpolar-amino-acid-transporting ATPase, EC 3.6.3.22
   H2O [cytosol] + ATP [cytosol] + L-Valine [extracellular] => ADP [cytosol] + Phosphate [cytosol] + H+ [cytosol] + L-Valine [cytosol]

88. folate transport via proton simport
   H+ [extracellular] + Folate [extracellular] => H+ [cytosol] + Folate [cytosol]

89. spermidine transport via ABC system, EC 3.6.3.31
   H2O [cytosol] + ATP [cytosol] + Spermidine [extracellular] => ADP [cytosol] + Phosphate [cytosol] + H+ [cytosol] + Spermidine [cytosol]

90. Copper transport via ABC system
   H2O [cytosol] + ATP [cytosol] + Cu2+ [extracellular] => ADP [cytosol] + Phosphate [cytosol] + Cu2+ [cytosol] + H+ [cytosol]
   Genes: 1624__SBML_DOTTSBML_DOT__peg_._1310 or 1624__SBML_DOTTSBML_DOT__peg_._1350 or 1624__SBML_DOTTSBML_DOT__peg_._1498 or 1624__SBML_DOTTSBML_DOT__peg_._1791 or 1624__SBML_DOTTSBML_DOT__peg_._1803 or 1624__SBML_DOTTSBML_DOT__peg_._1804 or 1624__SBML_DOTTSBML_DOT__peg_._485

91. Copper-transporting ATPase, EC 3.6.3.-, 3.6.3.4, 3.A.3.-.-
   H2O [cytosol] + ATP [cytosol] + Cu2+ [cytosol] => ADP [cytosol] + Phosphate [cytosol] + Cu2+ [extracellular] + H+ [cytosol]
   Genes: 1624__SBML_DOTTSBML_DOT__peg_._1310 or 1624__SBML_DOTTSBML_DOT__peg_._1350 or 1624__SBML_DOTTSBML_DOT__peg_._1498 or 1624__SBML_DOTTSBML_DOT__peg_._1791 or 1624__SBML_DOTTSBML_DOT__peg_._1803 or 1624__SBML_DOTTSBML_DOT__peg_._1804 or 1624__SBML_DOTTSBML_DOT__peg_._485

92. NADH dehydrogenase (menaquinone-8 & 2 protons), EC 1.6.5.3
   NADH [cytosol] + 3 H+ [cytosol] + Menaquinone 8 [cytosol] => NAD [cytosol] + 2 H+ [extracellular] + Menaquinol 8 [cytosol]
   Genes: 1624__SBML_DOTTSBML_DOT__peg_._1364

93. cytochrome oxidase bd (menaquinol-8: 2 protons)
   0.5 O2 [cytosol] + 2 H+ [cytosol] + Menaquinol 8 [cytosol] => H2O [cytosol] + 2 H+ [extracellular] + Menaquinone 8 [cytosol]
   Genes: 1624__SBML_DOTTSBML_DOT__peg_._1966 or 1624__SBML_DOTTSBML_DOT__peg_._1965

94. Mg2+-importing ATPase, EC 3.6.3.2, 7.2.2.m
   H2O [cytosol] + ATP [cytosol] + Mg [extracellular] => ADP [cytosol] + Phosphate [cytosol] + H+ [cytosol] + Mg [cytosol]

95. magnesium transport in/out via permease (no H+), EC 1.A.35.-.-
   Mg [cytosol] <=> Mg [extracellular]
   Genes: 1624__SBML_DOTTSBML_DOT__peg_._905

Subsystem: Transport